Genome-scale model of Yarrowia lipolytica W29 (Wheeldon-Lab/iyali26_gem): Transport, vacuole
Organism: Yarrowia lipolytica
29 reactions and 17 genes.

- glutathione [cytoplasm] => glutathione [vacuole]. glutathione transport (EC 2.3.2.23), encoded by COBRAProtein774 or YALI1_D31719g or YALI1_A20558g or YALI1_A17289g or YALI1_C25190g or YALI1_E10951g or YALI1_F39426g or COBRAProtein601 or YALI1_F15961g. Closed in the default model.
- glycogen [cytoplasm] => glycogen [vacuole]. glycogen vacuolar 'transport' via autophagy, no gene assigned. Closed in the default model.
- D-glucose [cytoplasm] => D-glucose [vacuole]. glucose transport, vacuolar, no gene assigned. Closed in the default model.
- phosphate [cytoplasm] => phosphate [vacuole]. phosphate transport, no gene assigned. Closed in the default model.
- trehalose [cytoplasm] => trehalose [vacuole]. trehalose vacuolar transport, no gene assigned. Closed in the default model.
- H2O [cytoplasm] => H2O [vacuole]. water diffusion, no gene assigned. Closed in the default model.
- Ala-Gly [cytoplasm] <=> Ala-Gly [vacuole]. Ala-Gly transport via proton antiport, no gene assigned.
- L-alanine [cytoplasm] <=> L-alanine [vacuole]. L-alanine transport (vacuole), no gene assigned.
- L-asparagine [cytoplasm] + H+_p+1 [vacuole] => H+_p+1 [cytoplasm] + L-asparagine [vacuole]. L-asparagine transport, encoded by YALI1_F37658g. Closed in the default model.
- H+_p+1 [vacuole] + L-asparagine [vacuole] => H+_p+1 [cytoplasm] + L-asparagine [cytoplasm]. L-aspartate transport, encoded by YALI1_E13514g. Closed in the default model.
- H+_p+1 [cytoplasm] => H+_p+1 [vacuole]. H+ diffusion, no gene assigned. Closed in the default model.
- H+_p+1 [vacuole] + L-aspartate [vacuole] => H+_p+1 [cytoplasm] + L-aspartate [cytoplasm]. L-aspartate transport, encoded by YALI1_D14670g. Closed in the default model.
- H+_p+1 [cytoplasm] + Gly-Asp [cytoplasm] <=> H+_p+1 [vacuole] + Gly-Asp [vacuole]. Gly-Asp transport via proton antiport, no gene assigned.
- H+_p+1 [vacuole] + L-glutamate [vacuole] => H+_p+1 [cytoplasm] + L-glutamate [cytoplasm]. L-glutamate transport, encoded by YALI1_D14670g. Closed in the default model.
- H+_p+1 [cytoplasm] + Gly_Glu [cytoplasm] <=> H+_p+1 [vacuole] + Gly_Glu [vacuole]. Gly-glu transport via proton antiport, no gene assigned.
- L-glutamine [cytoplasm] + H+_p+1 [vacuole] => H+_p+1 [cytoplasm] + L-glutamine [vacuole]. L-glutamine transport, encoded by YALI1_F37658g. Closed in the default model.
- H+_p+1 [vacuole] + L-glutamine [vacuole] => H+_p+1 [cytoplasm] + L-glutamine [cytoplasm]. L-glutamine transport, encoded by YALI1_E13514g. Closed in the default model.
- H+_p+1 [cytoplasm] + L-glycine [cytoplasm] <=> H+_p+1 [vacuole] + L-glycine [vacuole]. Glycine transport (vacuole), no gene assigned.
- L-isoleucine [cytoplasm] + H+_p+1 [vacuole] => H+_p+1 [cytoplasm] + L-isoleucine [vacuole]. L-isoleucine transport, encoded by YALI1_F37658g.
- H+_p+1 [vacuole] + L-isoleucine [vacuole] => H+_p+1 [cytoplasm] + L-isoleucine [cytoplasm]. L-isoleucine transport, encoded by YALI1_C04798g or YALI1_E13514g. Closed in the default model.
- H+_p+1 [cytoplasm] + L-proline [cytoplasm] <=> H+_p+1 [vacuole] + L-proline [vacuole]. proline transport (vacuole), no gene assigned.
- L-leucine [cytoplasm] + H+_p+1 [vacuole] => H+_p+1 [cytoplasm] + L-leucine [vacuole]. L-leucine transport, vacuoluar, encoded by YALI1_F37658g. Closed in the default model.
- H+_p+1 [vacuole] + L-leucine [vacuole] => H+_p+1 [cytoplasm] + L-leucine [cytoplasm]. L-leucine transport, vacuoluar, encoded by YALI1_E13514g or YALI1_C04798g. Closed in the default model.
- L-tyrosine [cytoplasm] + H+_p+1 [vacuole] => H+_p+1 [cytoplasm] + L-tyrosine [vacuole]. L-tyrosine transport, encoded by YALI1_E21478g or YALI1_F37658g. Closed in the default model.
- H+_p+1 [vacuole] + L-tyrosine [vacuole] => H+_p+1 [cytoplasm] + L-tyrosine [cytoplasm]. L-tyrosine transport, encoded by YALI1_E13514g or YALI1_C04798g. Closed in the default model.
- putrescine [cytoplasm] + H+_p+1 [vacuole] => H+_p+1 [cytoplasm] + putrescine [vacuole]. putrescine transport, encoded by YALI1_A15624g or YALI1_F10342g. Closed in the default model.
- spermidine [cytoplasm] + H+_p+1 [vacuole] => H+_p+1 [cytoplasm] + spermidine [vacuole]. spermidine transport, encoded by YALI1_A15624g or YALI1_F10342g. Closed in the default model.
- spermine [cytoplasm] + H+_p+1 [vacuole] => H+_p+1 [cytoplasm] + spermine [vacuole]. spermine transport, encoded by YALI1_B27564g or YALI1_A15624g or YALI1_F10342g. Closed in the default model.
- H2O + Gly_Glu => L-glutamate + L-glycine in the vacuole. cytosol nonspecific dipeptidase, no gene assigned.

Genes: COBRAProtein774, YALI1_D31719g, YALI1_A20558g, YALI1_A17289g, YALI1_C25190g, YALI1_E10951g, YALI1_F39426g, COBRAProtein601, YALI1_F15961g, YALI1_F37658g, YALI1_E13514g, YALI1_D14670g, YALI1_C04798g, YALI1_E21478g, YALI1_A15624g, YALI1_F10342g, YALI1_B27564g